Pathway: Pentose phosphate pathway - Dehalococcoides mccartyi CG1
KEGG pathway dmx00030
Organism: Dehalococcoides mccartyi CG1 (Prokaryotes > Bacteria > Chloroflexota > Dehalococcoides)
Genes are placed on KEGG's reference pathway by orthology. The organism may not use every step.
Class: Metabolism > Carbohydrate metabolism

[Pentose phosphate pathway, non-oxidative phase, fructose-6P => ribose-5P (module M00007, complete in this genome)]
1. D-Fructose 6-phosphate + D-Glyceraldehyde 3-phosphate <=> D-Erythrose 4-phosphate + D-Xylulose 5-phosphate (R01067, EC 2.2.1.1). Catalysed by transketolase: X792_03130.
2. D-Erythrose 4-phosphate + D-Fructose 6-phosphate <=> Sedoheptulose 7-phosphate + D-Glyceraldehyde 3-phosphate. Sedoheptulose 7-phosphate + D-Glyceraldehyde 3-phosphate <=> D-Erythrose 4-phosphate + D-Fructose 6-phosphate (R08575, EC 2.2.1.2). Catalysed by transaldolase: X792_06605.
3. Sedoheptulose 7-phosphate + D-Glyceraldehyde 3-phosphate <=> D-Ribose 5-phosphate + D-Xylulose 5-phosphate (R01641, EC 2.2.1.1). Catalysed by transketolase: X792_03130.
4. D-Xylulose 5-phosphate <=> D-Ribulose 5-phosphate. D-Ribulose 5-phosphate <=> D-Xylulose 5-phosphate (R01529, EC 5.1.3.1). Catalysed by ribulose-phosphate 3-epimerase: X792_03120.
5. D-Ribulose 5-phosphate <=> D-Ribose 5-phosphate. D-Ribose 5-phosphate <=> D-Ribulose 5-phosphate (R01056, EC 5.3.1.6). Catalysed by ribose 5-phosphate isomerase B: X792_03125.

[Pentose phosphate pathway (Pentose phosphate cycle) (module M00004, partly present)]
1. beta-D-Glucose 6-phosphate => D-Glucono-1,5-lactone 6-phosphate. Reaction R02736 or R10907. No gene is listed for this step.
2. D-Glucono-1,5-lactone 6-phosphate => 6-Phospho-D-gluconate. Reaction R02035. No gene is listed for this step.
3. 6-Phospho-D-gluconate => D-Ribulose 5-phosphate. Reaction R01528 or R10221. No gene is listed for this step.
4. D-Ribulose 5-phosphate <=> D-Xylulose 5-phosphate. Reaction R01529 (X792_03120), as in step 4 of module M00007.
5. From the product of step 3: D-Ribulose 5-phosphate <=> D-Ribose 5-phosphate. Reaction R01056 (X792_03125), as in step 5 of module M00007.
6. D-Ribose 5-phosphate + D-Xylulose 5-phosphate <=> Sedoheptulose 7-phosphate + D-Glyceraldehyde 3-phosphate. Reaction R01641 (X792_03130), as in step 3 of module M00007.
7. Sedoheptulose 7-phosphate + D-Glyceraldehyde 3-phosphate <=> D-Erythrose 4-phosphate + D-Fructose 6-phosphate. Reaction R08575 (X792_06605), as in step 2 of module M00007.
8. D-Erythrose 4-phosphate + D-Xylulose 5-phosphate <=> D-Fructose 6-phosphate + D-Glyceraldehyde 3-phosphate. Reaction R01067 (X792_03130), as in step 1 of module M00007.
9. D-Fructose 6-phosphate <=> alpha-D-Glucose 6-phosphate. alpha-D-Glucose 6-phosphate <=> D-Fructose 6-phosphate (R13199, EC 5.3.1.9). Catalysed by glucose/mannose-6-phosphate isomerase: X792_02465.
10. alpha-D-Glucose 6-phosphate <=> beta-D-Glucose 6-phosphate (R02739, EC 5.3.1.9). Catalysed by glucose/mannose-6-phosphate isomerase: X792_02465.

[Further reactions]
D-Fructose 6-phosphate => D-Fructose 1,6-bisphosphate. ATP + D-Fructose 6-phosphate <=> ADP + D-Fructose 1,6-bisphosphate (R00756, EC 2.7.1.11). Catalysed by 6-phosphofructokinase 2: X792_06300.
D-Fructose 1,6-bisphosphate <=> D-Glyceraldehyde 3-phosphate. D-Fructose 1,6-bisphosphate <=> Glycerone phosphate + D-Glyceraldehyde 3-phosphate (R01068, EC 4.1.2.13). Catalysed by fructose 1,6-bisphosphate aldolase/phosphatase: X792_05635.
D-Ribose 5-phosphate <=> 5-Phospho-alpha-D-ribose 1-diphosphate. ATP + D-Ribose 5-phosphate <=> AMP + 5-Phospho-alpha-D-ribose 1-diphosphate (R01049, EC 2.7.6.1). Catalysed by ribose-phosphate pyrophosphokinase: X792_02095.
D-Fructose 1,6-bisphosphate => D-Fructose 6-phosphate. D-Fructose 1,6-bisphosphate + H2O <=> D-Fructose 6-phosphate + Orthophosphate (R00762, EC 3.1.3.11). Catalysed by fructose 1,6-bisphosphate aldolase/phosphatase: X792_05635.
alpha-D-Glucose 6-phosphate <=> beta-D-Fructose 6-phosphate (R02740, EC 5.3.1.9). Catalysed by glucose/mannose-6-phosphate isomerase: X792_02465.
D-Ribose <=> D-Ribose 5-phosphate. ATP + D-Ribose <=> ADP + D-Ribose 5-phosphate (R01051, EC 2.7.1.15). Catalysed by ribokinase: X792_03285.
Deoxyribose <=> 2-Deoxy-D-ribose 5-phosphate. 2-Deoxy-D-ribose 5-phosphate + ADP <=> Deoxyribose + ATP (R02750, EC 2.7.1.15). Catalysed by ribokinase: X792_03285.

[Modules complete in this genome]
PRPP biosynthesis, ribose-5P => PRPP (M00005)
Pentose phosphate pathway, non-oxidative phase, fructose-6P => ribose-5P (M00007)
